Cardiolipin Biosynthesis CL(a-13:0/i-14:0/i-18:0/18:2(9Z,11Z))[rac] (SMP0389523)

Organism: Homo sapiens
Category: Metabolite Pathway / Metabolic

Summary
Cardiolipin (CL) is an important component of the inner mitochondrial membrane where it constitutes about 20% of the total lipid composition. It is essential for the optimal function of numerous enzymes that are involved in mitochondrial energy metabolism (Wikipedia). Cardiolipin biosynthesis occurs mainly in the mitochondria, but there also exists an alternative synthesis route for CDP-diacylglycerol that takes place in the endoplasmic reticulum. This second route may supplement this pathway. All membrane-localized enzymes are coloured dark green in the image. First, dihydroxyacetone phosphate (or glycerone phosphate) from glycolysis is used by the cytosolic enzyme glycerol-3-phosphate dehydrogenase [NAD(+)] to synthesize sn-glycerol 3-phosphate. Second, the mitochondrial outer membrane enzyme glycerol-3-phosphate acyltransferase esterifies an acyl-group to the sn-1 position of sn-glycerol 3-phosphate to form 1-acyl-sn-glycerol 3-phosphate (lysophosphatidic acid or LPA). Third, the enzyme 1-acyl-sn-glycerol-3-phosphate acyltransferase converts LPA into phosphatidic acid (PA or 1,2-diacyl-sn-glycerol 3-phosphate) by esterifying an acyl-group to the sn-2 position of the glycerol backbone. PA is then transferred to the inner mitochondrial membrane to continue cardiolipin synthesis. Fourth, magnesium-dependent phosphatidate cytidylyltransferase catalyzes the conversion of PA into CDP-diacylglycerol. Fifth, CDP-diacylglycerol--glycerol-3-phosphate 3-phosphatidyltransferase synthesizes phosphatidylglycerophosphate (PGP). Sixth, phosphatidylglycerophosphatase and protein-tyrosine phosphatase dephosphorylates PGP to form phosphatidylglycerol (PG). Last, cardiolipin synthase catalyzes the synthesis of cardiolipin by transferring a phosphatidyl group from a second CDP-diacylglycerol to PG. It requires a divalent metal cation cofactor.

Reactions among these elements
1. Dihydroxyacetone phosphate + NADH => Glycerol 3-phosphate + NAD; enzyme: Glycerol-3-phosphate dehydrogenase [NAD(+)], cytoplasmic (GPD1)
2. Anteisotridecanoyl-CoA + Glycerol 3-phosphate => Coenzyme A + LysoPA(a-13:0/0:0); enzyme: Glycerol-3-phosphate acyltransferase (GPAM)
3. LysoPA(a-13:0/0:0) + Isotetradecanoyl-CoA => PA(a-13:0/i-14:0) + Coenzyme A; enzyme: 1-Acyl-sn-glycerol-3-phosphate acyltransferase epsilon (AGPAT5)
4. Cytidine triphosphate + PA(a-13:0/i-14:0) => Pyrophosphate + CDP-DG(a-13:0/i-14:0); enzyme: Phosphatidate cytidylyltransferase 2 (CDS2)
5. CDP-DG(a-13:0/i-14:0) + Glycerol 3-phosphate => PGP(a-13:0/i-14:0) + Cytidine monophosphate; enzyme: CDP-diacylglycerol--glycerol-3-phosphate 3-phosphatidyltransferase, mitochondrial (PGS1)

Proteins
Glycerol-3-phosphate dehydrogenase [NAD(+)], cytoplasmic (GPD1, P21695); 1-Acyl-sn-glycerol-3-phosphate acyltransferase epsilon (AGPAT5, Q9NUQ2); Phosphatidate cytidylyltransferase 2 (CDS2, O95674); CDP-diacylglycerol--glycerol-3-phosphate 3-phosphatidyltransferase, mitochondrial (PGS1, Q32NB8); Phosphatidylglycerophosphatase and protein-tyrosine phosphatase 1 (PTPMT1, Q8WUK0); Cardiolipin synthase (CRLS1, Q9UJA2); Glycerol-3-phosphate acyltransferase

Genes in the diagram
GPAM

Metabolites
Anteisotridecanoyl-CoA; CDP-DG(a-13:0/i-14:0); CDP-DG(i-18:0/18:2(9Z,11Z)); Coenzyme A; Cytidine monophosphate; Cytidine triphosphate; Dihydroxyacetone phosphate; Glycerol 3-phosphate; Hydrogen Ion; Isotetradecanoyl-CoA; LysoPA(a-13:0/0:0); NAD; NADH; PA(a-13:0/i-14:0); PG(16:0/16:0); PGP(a-13:0/i-14:0); Phosphate; Pyrophosphate; Water

References
PMID 16678169, PMID 21173190, PMID 22409430, PMID 16460752, PMID 24549054, PMID 7772607, PMID 14702039, PMID 17974005